Organism: Saccharomyces cerevisiae
Category: Metabolite Pathway / Metabolic

Summary
The biosynthesis of cardiolipin (CL) begins in the endoplasmic reticulum. Glycerone phosphate interacts with an NADPH resulting in the release of NADP and glycerol 3-phosphate. Glycerol 3-phosphate reacts with glycerol-3-phosphate O-acyltransferase resulting in the release of 1-acyl-sn-glycerol 3-phosphate (lysophosphatidic acid or LysoPA). The resulting compound reacts with an acyl-CoA via lysophosphatidate acyltransferase, resulting in the release of a phosphatidic acid (PA or 1,2-diacyl-sn-glycerol 3-phosphate). Phosphatidic acid is transported to the mitochondrial outer membrane. Once in, it gets transported into the mitochondrial inner membrane. The phosphatidic acid reacts with cytidine triphosphate through a phosphatidate cytidyltransferase resulting in the release of a CDP-diacylglycerol (CDP-DG). The resulting compound reacts with a glycerol 3-phosphate through a CDP-diacylglycerol-glycerol-3-phosphate 3-phosphatidyltransferase resulting in the release of cytidine monophosphate and phosphatidylglycerophosphate (PGP). PGP reacts with phosphatidylglycerophosphatase GEP4 resulting in the release of phosphatidylglycerol (PG). PG reacts with a CDP-DG through a cardiolipin synthase resulting in the release of CL and cytidine monophosphate. Cardiolipin remodelling begins with the removal of an acyl chain to form 1-monolysocardiolipin (1-MLCL) via the lipase Cld1p. This is followed by the enzyme Taz1p transferring an acyl chain from a phospholipid (e.g. phosphatidylcholine) to reform cardiolipin.

Proteins
Glycerol-3-phosphate O-acyltransferase 2 (GPT2, P36148); Glycerol-3-phosphate O-acyltransferase 1 (SCT1, P32784); acyl-CoA:lyso-phospholipid acyltransferase (ALE1, Q08548); Probable 1-acyl-sn-glycerol-3-phosphate acyltransferase (SLC1, P33333); Lipase 4 (TGL4, P36165); Lysophosphatidic acid:oleoyl-CoA acyltransferase 1 (LOA1, Q06508); Lipase 5 (TGL5, Q12043); CDP-diacylglycerol--glycerol-3-phosphate 3-phosphatidyltransferase (PGS1, P25578); Phosphatidate cytidylyltransferase, mitochondrial (TAM41, P53230); Phosphatidylglycerophosphatase GEP4, mitochondrial (GEP4, P38812); Protein UPS1, mitochondrial (UPS1, Q05776); Mitochondrial distribution and morphology protein 34 (MDM34, P53083); Phosphatidate cytidylyltransferase (CDS1, P38221); Mitochondrial distribution and morphology protein 35 (MDM35, O60200); Maintenance of mitochondrial morphology protein 1 (MMM1, P41800); Mitochondrial distribution and morphology protein 10 (MDM10, P18409); Mitochondrial distribution and morphology protein 12 (MDM12, Q92328); Cardiolipin synthase (CMP-forming) (CRD1, Q07560); lipase Cldp1 (CENPK1137D_3078, N1P9W4); transacylase Taz1p (CENPK1137D_1833, N1NWI7)

Metabolites
(2E)-Hexadecenoyl-CoA; 1-MLCL(0:0/16:0/16:0/16:0); 1-palmitoylglycerol 3-phosphate; 2-MLCL(16:0/16:0/16:0/0:0); CDP-DG(14:1(11Z)/14:1(11Z)); CDP-DG(14:1(11Z)/24:1(9Z)); CL(14:1(11Z)/14:1(11Z)/14:1(11Z)/24:1(9Z)); Coenzyme A; Cytidine monophosphate; Cytidine triphosphate; Glycerol 3-phosphate; Glycerone phosphate; Hydrogen Ion; NADP; NADPH; PA(14:1(11Z)/14:1(11Z)); PG(16:0/16:0); PGP(16:0/16:0); Palmityl-CoA; Phosphate; Pyrophosphate; Water

Steps
1. Hydrogen Ion + Glycerone phosphate + NADPH => NADP + Glycerol 3-phosphate
2. (2E)-Hexadecenoyl-CoA + Glycerol 3-phosphate => Coenzyme A + 1-palmitoylglycerol 3-phosphate; catalysed by Glycerol-3-phosphate O-acyltransferase (GPT2, SCT1)
3. Palmityl-CoA + 1-palmitoylglycerol 3-phosphate => Coenzyme A + PA(14:1(11Z)/14:1(11Z)); catalysed by oleoyl-CoA: lysophosphatidate acyltransferase (LOA1, ALE1, TGL4, SLC1, TGL5)
4. Transport: PA(14:1(11Z)/14:1(11Z)) [Mitochondrial Outer Membrane] => PA(14:1(11Z)/14:1(11Z)) [Inner Membrane]; transporter: Ups1/Mdm35p heterodimer (UPS1, MDM35)
5. Transport: PA(14:1(11Z)/14:1(11Z)) [Endoplasmic Reticulum] => PA(14:1(11Z)/14:1(11Z)) [Mitochondrial Outer Membrane]; transporter: ERMES COMPLEX (MMM1, MDM12, MDM10, MDM34)
6. Cytidine triphosphate + PA(14:1(11Z)/14:1(11Z)) + Hydrogen Ion => Pyrophosphate + CDP-DG(14:1(11Z)/14:1(11Z)); catalysed by Phosphatidate cytidylyltransferase (CDS1, TAM41); EC 2.7.7.41
7. CDP-DG(14:1(11Z)/14:1(11Z)) + Glycerol 3-phosphate => Cytidine monophosphate + PGP(16:0/16:0) + Hydrogen Ion; catalysed by CDP-diacylglycerol--glycerol-3-phosphate 3-phosphatidyltransferase (PGS1); EC 2.7.8.5
8. Water + PGP(16:0/16:0) => PG(16:0/16:0) + Phosphate; catalysed by Phosphatidylglycerophosphatase GEP4, mitochondrial (GEP4); EC 3.1.3.27
9. PG(16:0/16:0) + CDP-DG(14:1(11Z)/24:1(9Z)) => Cytidine monophosphate + Hydrogen Ion + CL(14:1(11Z)/14:1(11Z)/14:1(11Z)/24:1(9Z)); catalysed by Cardiolipin synthase (CMP-forming) (CRD1); EC 2.7.8.41
10. CL(14:1(11Z)/14:1(11Z)/14:1(11Z)/24:1(9Z)) => CL(14:1(11Z)/14:1(11Z)/14:1(11Z)/24:1(9Z)) (the change is not specified)
11. CL(14:1(11Z)/14:1(11Z)/14:1(11Z)/24:1(9Z)) => 1-MLCL(0:0/16:0/16:0/16:0); catalysed by lipase Cldp1 (CENPK1137D_3078)
12. 1-MLCL(0:0/16:0/16:0/16:0) => 2-MLCL(16:0/16:0/16:0/0:0)
13. 2-MLCL(16:0/16:0/16:0/0:0) => 2-MLCL(16:0/16:0/16:0/0:0) (the change is not specified)
14. 2-MLCL(16:0/16:0/16:0/0:0) => CL(14:1(11Z)/14:1(11Z)/14:1(11Z)/24:1(9Z)); catalysed by transacylase Taz1p (CENPK1137D_1833)

References
PMID 8196651, PMID 7961476, PMID 15210723, PMID 7476212, PMID 8789261, PMID 9169874, PMID 11544256, PMID 8196765, PMID 24374639, PMID 7608137, PMID 1332308, PMID 8972579, PMID 8203164

Pathway: Cardiolipin Biosynthesis CL(14:1(11Z)/14:1(11Z)/14:1(11Z)/24:1(9Z)) (SMP0008476, PW009334)